Methionine Metabolism in Aeromicrobium massiliense JC14
Subsystem of EMBL GEMs Aeromicrobium massiliense JC14, a genome-scale metabolic model of Aeromicrobium massiliense JC14. It holds 22 reactions and 13 genes.
The model file names no subsystems; reactions are grouped by the subsystem or pathway that their identifiers have in BiGG, VMH, KEGG or MetaCyc, so a group may be only a fragment of its pathway.

- Acetyl-CoA + L-Homoserine <=> CoA + O Acetyl L homoserine in the cytosol. Homoserine O trans acetylase (EC 2.3.1.31), encoded by WP_019144192.1.
- Hydrogen sulfide + O Acetyl L homoserine => Acetate + H+ + L-Homocysteine in the cytosol. O acetylhomoserine  thiol  lyase (EC 2.5.1.49), no gene assigned.
- S-Adenosyl-L-homocysteine + H2O <=> Adenosine + L-Homocysteine in the cytosol. Adenosylhomocysteinase (EC 3.3.1.1), encoded by WP_019143440.1.
- L-Homocysteine + L-Serine => L-Cystathionine + H2O in the cytosol. Cystathionine beta synthase (EC 4.2.1.22), encoded by WP_019146447.1.
- L-Cystathionine + H2O => 2-Oxobutanoate + L-Cysteine + Ammonium in the cytosol. Cystathionine g lyase (EC 4.4.1.1), encoded by WP_038951851.1.
- L-Cysteine + O-Succinyl-L-homoserine => L-Cystathionine + H+ + Succinate in the cytosol. O-succinylhomoserine lyase (L-cysteine) (EC 2.5.1.48), encoded by WP_038951851.1.
- L-Cystathionine + H2O => L-Homocysteine + Ammonium + Pyruvate in the cytosol. Cystathionine b-lyase (EC 4.4.1.8), encoded by WP_019144193.1 or WP_038951851.1.
- S-Adenosyl-L-methionine + L-Homocysteine => S-Adenosyl-L-homocysteine + H+ + L-Methionine in the cytosol. Homocysteine S-methyltransferase (EC 2.1.1.10), encoded by WP_019143745.1.
- S-Adenosyl-L-homocysteine + H2O => Adenine + S-Ribosyl-L-homocysteine in the cytosol. S-adenosylhomocysteine nucleosidase (EC 3.2.2.9), encoded by WP_019145989.1.
- S-Adenosyl-L-methionine + Cytosine <=> S-Adenosyl-L-homocysteine + H+ + 5-Methylcytosine in the cytosol. Cytosine 5 methyltransferase (EC 2.1.1.37), no gene assigned.
- ATP + H2O + L-Methionine => S-Adenosyl-L-methionine + Phosphate + Diphosphate in the cytosol. Methionine adenosyltransferase (EC 2.5.1.6), encoded by WP_049798419.1.
- H2O + L-Methionine => 2-Oxobutanoate + Ammonium + Methanethiol in the cytosol. Methionine g lyase (EC 4.4.1.11), no gene assigned.
- Hydrogen peroxide + L-Methionine => H2O + L-Methionine Sulfoxide in the cytosol. Methionine oxidation (spontaneous), spontaneous (no gene).
- L-Methionine Sulfoxide + Reduced thioredoxin => H2O + L-Methionine + Oxidized thioredoxin in the cytosol. L-methionine-S-oxide reductase (EC 1.8.4.14), encoded by (WP_019144053.1 and WP_020691807.1) or (WP_019145476.1 and WP_020691807.1).
- Hydrogen peroxide + L-Methionine => H2O + L-methionine-R-sulfoxide in the cytosol. Methionine oxidation 2 (spontaneous), spontaneous (no gene).
- L-methionine-R-sulfoxide + Reduced thioredoxin => H2O + L-Methionine + Oxidized thioredoxin in the cytosol. L-methionine-R-sulfoxide reductase (EC 1.8.4.14), encoded by WP_019146459.1.
- 5-Methyltetrahydrofolate + L-Homocysteine => H+ + L-Methionine + 5,6,7,8-Tetrahydrofolate in the cytosol. Methionine synthase (EC 2.1.1.13), encoded by WP_049798334.1.
- 5-Methyltetrahydrofolate + L-Homocysteine => L-Methionine + 5,6,7,8-Tetrahydrofolate in the cytosol. METS (EC 2.1.1.13), encoded by WP_049798334.1.
- L-Homoserine + Succinyl-CoA => CoA + O-Succinyl-L-homoserine in the cytosol. Homoserine O-succinyltransferase (EC 2.3.1.46), no gene assigned.
- Hydrogen sulfide + O-Succinyl-L-homoserine => L-Homocysteine + Succinate in the cytosol. O succinylhomoserine lyase  H2S (EC 2.5.1.-, 2.5.1.48), encoded by WP_038951851.1.
- Hydrogen sulfide + O-Succinyl-L-homoserine => H+ + L-Homocysteine + Succinate in the cytosol. O-succinylhomoserine lyase (H2S) (EC 2.5.1.48), encoded by WP_038951851.1.
- H2O + O-Succinyl-L-homoserine => 2-Oxobutanoate + H+ + Ammonium + Succinate in the cytosol. O succinylhomoserine lyase  elimination   reversible (EC 4.2.99.9), encoded by WP_038951851.1.